Organism: Pseudomonas aeruginosa
Category: Metabolite Pathway / Metabolic
Propagated by homology from SMP0001231

## Summary
Phospholipids are membrane components in P. aeruginosa. All phospholipids contain sn-glycerol-3-phosphate esterified with fatty acids at the sn-1 and sn-2 positions. The reaction starts from a glycerone phosphate (dihydroxyacetone phosphate) produced in glycolysis. The glycerone phosphate is transformed into an sn-glycerol 3-phosphate (glycerol 3 phosphate) by NADPH-driven glycerol-3-phosphate dehydrogenase. sn-Glycerol 3-phosphate is transformed to a 1-acyl-sn-glycerol 3-phosphate (lysophosphatidic acid). This can be achieved by an sn-glycerol-3-phosphate acyltransferase that interacts either with a long-chain acyl-CoA or with an acyl-[acp]. The 1-acyl-sn-glycerol 3-phosphate is transformed into a 1,2-diacyl-sn-glycerol 3-phosphate (phosphatidic acid) through a 1-acylglycerol-3-phosphate O-acyltransferase. This compound is then converted into a CPD-diacylglycerol through a CTP phosphatidate cytididyltransferase. CPD-diacylglycerol can be transformed either into an L-1-phosphatidylserine or an L-1-phosphatidylglycerol-phosphate through a phosphatidylserine synthase or a phosphatidylglycerophosphate synthase, respectively. The L-1-phosphatidylserine transforms into L-1-phosphatidylethanolamine through a phosphatidylserine decarboxylase. On the other hand, L-1-phosphatidylglycerol-phosphate gets transformed into an L-1-phosphatidyl-glycerol through a phosphatidylglycerophosphatase. These 2 products combine to produce a cardiolipin and an ethanolamine. The L-1 phosphatidyl-glycerol can also interact with cardiolipin synthase resulting in a glycerol and a cardiolipin.

## Steps
1. Dihydroxyacetone phosphate + Hydrogen Ion + NADPH => NADP + Glycerol 3-phosphate; catalyst: glycerol-3-phosphate dehydrogenase (aerobic); EC 1.1.1.94
2. CDP-DG(17:0cycw7/17:0cycw7) + Glycerol 3-phosphate => Cytidine monophosphate + Hydrogen Ion + PGP(17:0cycw7/17:0cycw7); EC 2.7.8.5
3. Water + PGP(17:0cycw7/17:0cycw7) => PG(17:0cycw7/17:0cycw7) + Phosphate; catalyst: phosphatidylglycerophosphatase
4. PG(16:0/14:0) + PG(17:0cycw7/17:0cycw7) => Glycerol + CL(16:0/14:0/17:0cycw7/17:0cycw7); catalyst: cardiolipin synthase (clsA); EC 2.7.8.-
5. acyl-[acp] + Glycerol 3-phosphate => a holo-[acyl-carrier protein] + LPA(16:0/0:0); catalyst: Glycerol-3-phosphate acyltransferase (plsB); EC 2.3.1.15
6. LPA(16:0/0:0) + acyl-[acp] => a holo-[acyl-carrier protein] + PA(16:0/14:0); EC 2.3.1.51
7. Cytidine triphosphate + Hydrogen Ion + PA(16:0/14:0) => CDP-DG(16:0/14:0) + Pyrophosphate
8. L-Serine + CDP-DG(16:0/14:0) => Cytidine monophosphate + Hydrogen Ion + PS(16:0/14:0)
9. PS(16:0/14:0) + Hydrogen Ion => Carbon dioxide + PE(16:0/14:0); catalyst: Phosphatidylserine decarboxylase proenzyme (psd)
10. PE(16:0/14:0) + PG(17:0cycw7/17:0cycw7) => Ethanolamine + CL(16:0/14:0/17:0cycw7/17:0cycw7)
11. LPA(16:0/0:0) + Tetradecanoyl-CoA => Coenzyme A + PA(16:0/14:0)
12. Palmityl-CoA + Glycerol 3-phosphate => Coenzyme A + LPA(16:0/0:0); catalyst: Glycerol-3-phosphate acyltransferase (plsB)

## Linked pathways
Glycolysis and Pyruvate Dehydrogenase (SMP0000807) via Dihydroxyacetone phosphate

## Proteins
Cardiolipin synthase A (clsA, B7V5T6); acyl-[acp]; Phosphatidylserine decarboxylase proenzyme (psd, A6VD70); Glycerol-3-phosphate acyltransferase (plsB, B7V2U0)

## Metabolites
CDP-DG(16:0/14:0); CDP-DG(17:0cycw7/17:0cycw7); CL(16:0/14:0/17:0cycw7/17:0cycw7); Carbon dioxide; Coenzyme A; Cytidine monophosphate; Cytidine triphosphate; Dihydroxyacetone phosphate; Ethanolamine; Glycerol; Glycerol 3-phosphate; Hydrogen Ion; L-Serine; LPA(16:0/0:0); NADP; NADPH; PA(16:0/14:0); PE(16:0/14:0); PG(16:0/14:0); PG(17:0cycw7/17:0cycw7); PGP(17:0cycw7/17:0cycw7); PS(16:0/14:0); Palmityl-CoA; Phosphate; Pyrophosphate; Tetradecanoyl-CoA; Water; a holo-[acyl-carrier protein]

## References
PMID 17038190, PMID 28767643, PMID 8654980, PMID 10984043, PMID 19047519

Pathway: Phospholipid Biosynthesis CL(16:0/14:0/17:0cycw7/17:0cycw7) (SMP0121542, PW122850)